sulfur assimilation in an organism or community that the file does not name
Subsystem of Model Exported from COBRA Toolbox (emilpaulitz/PCM), a genome-scale metabolic model of an organism or community that the file does not name. It holds 3 reactions and 8 genes.

reaction | equation | compartment | EC | gene rule | PMID
APS reductase | 2 Glutathione + Adenosine 5-phosphosulfate => Adenosine 5-monophosphate + 2 H+, proton + Sulfite + Glutathione disulfide | chloroplast | 1.8.4.9 | IHE45_15G102800 | -
ATP sulfurylase | Adenosine 5-triphosphate + Sulfate + H+, proton => Diphosphate, Pyrophosphate + Adenosine 5-phosphosulfate | chloroplast | 2.7.7.4 | IHE45_04G141800 or IHE45_13G080500 or IHE45_15G062300 or lcl_JAFBII010000004.1_prot_KAH7687012.1_2241 or lcl_JAFBII010000015.1_prot_KAH7661419.1_866 | -
SO3 reductase | 7 H+, proton + Sulfite + 6 Reduced ferredoxin => 3 H2O, water + 6 Oxidized ferredoxin + Hydrosulfide | chloroplast | 1.8.7.1 | IHE45_19G103300 or lcl_JAFBII010000019.1_prot_KAH7653790.1_1607 | -